Lysine metabolism in Escherichia coli KTE120
Subsystem of AGORA2 Escherichia coli KTE120, a genome-scale metabolic model of Escherichia coli KTE120, version 2.01. It holds 21 reactions and 22 genes.

- N2-Acetyl-L-aminoadipyl-delta-phosphate + NADPH -> N2-Acetyl-L-aminoadipate semialdehyde + NADP+ + phosphate in the cytosol. Lysine biosynthesis AAA pathway 2/AcetylCoA to Lysine, encoded by WP_000799956.1 or WII_RS19715.
- H2O + Lysopine + NADP+ <-> H+ + L-lysine + NADPH + Pyruvate in the cytosol. N2-(D-1-carboxylethyl)-L-lysine:NADP+ oxidoreductase (L-lysine-forming), encoded by WP_001295331.1 or WII_RS14735.
- L-lysine <-> (3S)-3,6-Diaminohexanoate in the cytosol. Lysine 2,3-aminomutase (EC 5.4.3.2), encoded by WII_RS16145.
- H+ + L-lysine -> 1,5-Diaminopentane + CO2 in the cytosol. lysine decarboxylase (EC 4.1.1.18), encoded by (WP_001295380.1 or WP_000978651.1) or WII_RS16220 or WII_RS10955.
- 1,5-Diaminopentane + 2-Oxoglutarate -> L-glutamate + H2O + H+ + Piperideine in the cytosol. Cadaverine aminotranferase, no gene assigned.
- 5-Aminopentanoate + 2-Oxoglutarate <-> L-glutamate + 5-Oxopentanoate in the cytosol. 5-aminopentanoate:2-oxoglutarate aminotransferase (EC 2.6.1.48), no gene assigned.
- 2-Oxoglutarate + N-Succinyl-LL-2,6-diaminoheptanedioate <-> L-glutamate + N-Succinyl-2-L-amino-6-oxoheptanedioate in the cytosol. succinyldiaminopimelate transaminase (EC 2.6.1.17), encoded by 1169379.3.3798_8.peg.
- H2O + NAD+ + 5-Oxopentanoate <-> Glutarate + 2 H+ + NADH in the cytosol. glutarate-semialdehyde:NAD+ oxidoreductase (EC 1.2.1.20), no gene assigned.
- ATP + CoA + Glutarate -> ADP + glutaryl-CoA(5-) + phosphate in the cytosol. glutaryl-CoA synthetase (EC 6.2.1.6), no gene assigned.
- 2 H2O + NAD+ + Piperideine -> 5-Aminopentanoate + H+ + NADH in the cytosol. Piperideine dehydrogenase (EC 1.5.1), no gene assigned.
- L-lysine <-> D-lysine in the cytosol. Lysine racemase, encoded by WII_RS17625 or WII_RS01400.
- D-lysine <-> 2,5-Diaminohexanoate in the cytosol. D-2,6-Diaminohexanoic acid 5,6-aminomutase, encoded by WP_000045305.1.
- L-Aspartate 4-semialdehyde + Pyruvate <-> 4-hydroxy-tetrahydrodipicolinate + H2O + H+ in the cytosol. 4-hydroxy-tetrahydrodipicolinate synthase, encoded by 1169379.3.2805.peg.
- 4-hydroxy-tetrahydrodipicolinate + H+ + NADH <-> H2O + NAD+ + 2,3,4,5-Tetrahydrodipicolinate in the cytosol. 4-hydroxy-tetrahydrodipicolinate reductase, encoded by 1169379.3.56.peg.
- H2O + Succinyl-CoA + 2,3,4,5-Tetrahydrodipicolinate -> CoA + N-Succinyl-2-L-amino-6-oxoheptanedioate in the cytosol. tetrahydrodipicolinate succinylase (EC 2.3.1.117), encoded by 1169379.3.219.peg.
- H2O + N6-Acetyl-LL-2,6-diaminoheptanedioate <-> LL-2,6-Diaminoheptanedioate + Acetate in the cytosol. N-acetyl-L,L-diaminopimelate deacetylase (EC 3.5.1.47), encoded by 1169379.3.4293_17.peg.
- LL-2,6-Diaminoheptanedioate <-> meso-2,6-Diaminoheptanedioate in the cytosol. diaminopimelate epimerase (EC 5.1.1.7), encoded by WII_RS17795 or WP_001160654.1.
- meso-2,6-Diaminoheptanedioate + H+ -> CO2 + L-lysine in the cytosol. diaminopimelate decarboxylase (EC 4.1.1.20), encoded by 1169379.3.2493_21.peg.
- S-Adenosyl-L-methionine + Peptidyl-L-lysine -> Protein N6-Methyl-L-Lysine + S-Adenosyl-L-homocysteine in the cytosol. HMR 6975 (EC 2.1.1.43), encoded by WII_RS01945.
- Protein N6-Methyl-L-Lysine + S-Adenosyl-L-methionine -> Protein N6,N6-dimethyl-L-lysine + S-Adenosyl-L-homocysteine in the cytosol. S-Adenosyl-L-Methionine:Cytochrome-C-L-Lysine N6-Methyltransferase (EC 2.1.1.43), encoded by WII_RS01945.
- H2O + N-Succinyl-LL-2,6-diaminoheptanedioate -> LL-2,6-Diaminoheptanedioate + Succinate in the cytosol. succinyl-diaminopimelate desuccinylase (EC 3.5.1.18), encoded by 1169379.3.2798.peg.

Genes: 1169379.3.56.peg, 1169379.3.2805.peg, WP_000799956.1, WII_RS19715, WP_001295331.1, WII_RS14735, WP_000045305.1, 1169379.3.4293_17.peg, 1169379.3.2493_21.peg, WII_RS17795, WP_001160654.1, WII_RS01945, WII_RS16145, WP_001295380.1, WP_000978651.1, WII_RS16220, WII_RS10955, WII_RS17625, WII_RS01400, 1169379.3.2798.peg, 1169379.3.3798_8.peg, 1169379.3.219.peg